Mada85 (Talon-Jost/SynCom): mevalonate pathway III (archaea)
Organism: an organism or community that the file does not name
4 reactions and 8 genes.

1. Acetyl-CoA:acetyl-CoA C-acetyltransferase (rxn00178_c0), EC 2.3.1.16, 2.3.1.9
   2 Acetyl-CoA ⇌ CoA + Acetoacetyl-CoA  (cytosol)
   Genes: gnl_DSMZ_unitig_0_quiver_consensus_118994_117825 or gnl_DSMZ_unitig_0_quiver_consensus_1453431_1452274 or gnl_DSMZ_unitig_0_quiver_consensus_1499749_1500939 or gnl_DSMZ_unitig_0_quiver_consensus_3282040_3280847 or gnl_DSMZ_unitig_0_quiver_consensus_40658_41860 or gnl_DSMZ_unitig_0_quiver_consensus_521762_522949
   KEGG R00238; MetaNetX MNXR95194

2. Isopentenyl-diphosphate delta3-delta2-isomerase (rxn00830_c0), EC 5.3.3.2
   Isopentenyldiphosphate ⇌ DMAPP  (cytosol)
   KEGG R01123; MetaNetX MNXR100796

3. butanoyl-CoA:acetyl-CoA C-butanoyltransferase (rxn00874_c0), EC 2.3.1.9, 2.3.1.16
   Acetyl-CoA + Butyryl-CoA ⇌ CoA + 3-Oxohexanoyl-CoA  (cytosol)
   Genes: gnl_DSMZ_unitig_0_quiver_consensus_1499749_1501008 or gnl_DSMZ_unitig_0_quiver_consensus_2292460_2293506
   KEGG R01177; MetaNetX MNXR95196

4. Isopentenyl phosphate isomerase (rxn13773_c0), EC 5.3.3.2
   Isopentenyl phosphate ⇌ DMAP  (cytosol)

Genes: gnl_DSMZ_unitig_0_quiver_consensus_118994_117825, gnl_DSMZ_unitig_0_quiver_consensus_1453431_1452274, gnl_DSMZ_unitig_0_quiver_consensus_1499749_1500939, gnl_DSMZ_unitig_0_quiver_consensus_3282040_3280847, gnl_DSMZ_unitig_0_quiver_consensus_40658_41860, gnl_DSMZ_unitig_0_quiver_consensus_521762_522949, gnl_DSMZ_unitig_0_quiver_consensus_1499749_1501008, gnl_DSMZ_unitig_0_quiver_consensus_2292460_2293506